One subsystem of AGORA2 Escherichia coli KTE126, a genome-scale metabolic model of Escherichia coli KTE126, version 2.01: 4 reactions and 9 genes.

1. geranyl-diphosphate diphosphate-lyase [(3R)-linalool-forming]
   Geranyl diphosphate + H2O ⇌ (3R)-Linalool + Diphosphate  (cytosol)
   Genes: WP_001295939.1 or A1YC_RS12960

2. geranial:NAD+ oxidoreductase
   H2O + NAD+ + trans-Citral ⇌ Geranic acid + 2 H+ + NADH  (cytosol)
   Genes: A1YC_RS04045 or WP_001553553.1 or WP_001289165.1

3. 3-hydroxy-5-methylhex-4-enoyl-CoA:NAD+ oxidoreductase
   3-Hydroxy-5-methylhex-4-enoyl-CoA + NAD+ ⇌ 5-Methyl-3-oxo-4-hexenoyl-CoA + H+ + NADH  (cytosol)
   Genes: A1YC_RS01330 or A1YC_RS05915

4. 3-hydroxy-3-(4-methylpent-3-en-1-yl)glutaryl-CoA acetate-lyase
   3-Hydroxy-3-(4-methylpent-3-en-1-yl)glutaryl-CoA ⇌ 7-Methyl-3-oxo-6-octenoyl-CoA + Acetate  (cytosol)
   Genes: A1YC_RS19685 or WP_000224714.1

Genes: WP_001295939.1, A1YC_RS12960, A1YC_RS04045, WP_001553553.1, WP_001289165.1, A1YC_RS01330, A1YC_RS05915, A1YC_RS19685, WP_000224714.1

Subsystem: Geraniol degradation